Peptidoglycan biosynthesis in Acinetobacter baumannii
Subsystem of KBase model GCF_000746645.1, a genome-scale metabolic model of Acinetobacter baumannii. It holds 7 reactions and 4 genes.
The model file names no subsystems; reactions are grouped by the subsystem or pathway that their identifiers have in BiGG, VMH, KEGG or MetaCyc, so a group may be only a fragment of its pathway.

1. Undecaprenyl-diphosphate phosphohydrolase, EC 3.6.1.27
   H2O + Bactoprenyl diphosphate → Phosphate + 2 H+ + Undecaprenylphosphate  (cytosol)
   Genes: IX87_RS10430
   KEGG R05627

2. UDPMurAc(oyl-L-Ala-D-gamma-Glu-L-Lys-D-Ala-D-Ala):undecaprenyl-phosphate phospho-N-acetylmuramoyl-pentapeptide-transferase, EC 2.7.8.13
   Undecaprenylphosphate + UDPMurAc(oyl-L-Ala-D-gamma-Glu-L-Lys-D-Ala-D-Ala) ⇌ UMP + MurAc(oyl-L-Ala-D-gamma-Glu-L-Lys-D-Ala-D-Ala)-diphospho- undecaprenol  (cytosol)
   Genes: IX87_RS12550
   KEGG R05629

3. UDP-N-acetylmuramoyl-L-alanyl-gamma-D-glutamyl-meso-2,6-diaminopimeloyl-D-alanyl-D-alanine:undecaprenyl-phosphate phospho-N-acetylmuramoyl-pentapeptide-transferase, EC 2.7.8.13
   Undecaprenylphosphate + UDP-N-acetylmuramoyl-L-alanyl-D-glutamyl-6-carboxy-L-lysyl-D-alanyl- D-alanine ⇌ UMP + Undecaprenyl-diphospho-N-acetylmuramoyl-L-alanyl-D-glutamyl-meso-2-6-diaminopimeloyl-D-alanyl-D-alanine  (cytosol)
   Genes: IX87_RS12550
   KEGG R05630

4. UDP-N-acetyl-D-glucosamine:undecaprenyl-diphospho-N-acetylmuramoyl-L-alanyl-gamma-D-glutamyl-meso-2,6-diaminopimeloyl-D-alanyl-D-alanine 4-beta-N-acetylglucosaminlytransferase, EC 2.4.1.227
   UDP-N-acetylglucosamine + Undecaprenyl-diphospho-N-acetylmuramoyl-L-alanyl-D-glutamyl-meso-2-6-diaminopimeloyl-D-alanyl-D-alanine ⇌ UDP + Undecaprenyl-diphospho-N-acetylmuramoyl--N-acetylglucosamine-L-ala-D-glu-meso-2-6-diaminopimeloyl-D-ala-D-ala  (cytosol)
   Genes: IX87_RS13410
   KEGG R05032

5. Undecaprenyl-diphospho-N-acetylmuramoyl-(N-acetylglucosamine)-, EC 6.3.1.2
   ATP + NH3 + Undecaprenyl-diphospho-N-acetylmuramoyl--N-acetylglucosamine-L-ala-D-glu-meso-2-6-diaminopimeloyl-D-ala-D-ala → ADP + Phosphate + H+ + Undecaprenyl-diphospho-N-acetylmuramoyl-(N-acetylglucosamine)-L-alanyl-D-glutaminyl-meso-2,6-diaminopimeloyl-D-alanyl-D-alanine  (cytosol)
   Genes: IX87_RS07930

6. UDP-N-acetyl-D-glucosamine:N-acetyl-alpha-D-muramyl(oyl-L-Ala-gamma-D-Glu-L-Lys-D-Ala-D-Ala)-diphosphoundecaprenol 4-beta-N-acetylglucosaminlytransferase, EC 2.4.1.227
   UDP-N-acetylglucosamine + MurAc(oyl-L-Ala-D-gamma-Glu-L-Lys-D-Ala-D-Ala)-diphospho- undecaprenol ⇌ UDP + Undecaprenyl-diphospho-N-acetylmuramoyl-(N-acetylglucosamine)-L-alanyl-gamma-D-glutamyl-L-lysyl-D-alanyl-D-alanine  (cytosol)
   Genes: IX87_RS13410
   KEGG R05662

7. Undecaprenyl-diphospho-N-acetylmuramoyl-(N-acetylglucosamine)-L-alanyl-gamma-D-glutamyl-L-lysyl-D-alanyl-D-alanine:ammonia ligase (ADP-forming), EC 6.3.5.-
   ATP + NH3 + Undecaprenyl-diphospho-N-acetylmuramoyl-(N-acetylglucosamine)-L-alanyl-gamma-D-glutamyl-L-lysyl-D-alanyl-D-alanine → ADP + Phosphate + H+ + Undecaprenyl-diphospho-N-acetylmuramoyl-(N-acetylglucosamine)-L-alanyl-D-isoglutaminyl-L-lysyl-D-alanyl-D-alanine  (cytosol)
   Genes: IX87_RS07930
   KEGG R05030